KBase model GCF_000231405.2: Vitamin B6 metabolism
Organism: Desulfitobacterium metallireducens DSM 15288
4 reactions and 6 genes.
The model file names no subsystems; reactions are grouped by the subsystem or pathway that their identifiers have in BiGG, VMH, KEGG or MetaCyc, so a group may be only a fragment of its pathway.

1. D-erythrose 4-phosphate:NAD+ oxidoreductase (rxn01331_c0), EC 1.2.1.72
   H2O + NAD + D-Erythrose4-phosphate => NADH + 2 H+ + 4-Phosphoerythronate  (cytosol)
   Genes: DESME_RS07100 and DESME_RS07225

2. O-Phospho-4-hydroxy-L-threonine phospho-lyase (adding water) (rxn03446_c0), EC 4.2.3.1
   H2O + 4-(Phosphonooxy)-threonine => Phosphate + 4-Hydroxy-L-threonine  (cytosol)
   Genes: DESME_RS05980

3. Pyridoxal 5-phosphate synthase (rxn05144_c0)
   L-Glutamine + Glyceraldehyde3-phosphate + D-Ribulose5-phosphate => 3 H2O + Phosphate + Pyridoxal phosphate + L-Glutamate + H+  (cytosol)
   Genes: DESME_RS00045 or DESME_RS00040

4. O-Phospho-4-hydroxy-L-threonine:2-oxoglutarate aminotransferase (rxn03445_c0), EC 2.6.1.52
   2-Oxoglutarate + 4-(Phosphonooxy)-threonine <=> L-Glutamate + 2-Oxo-3-hydroxy-4-phosphobutanoate  (cytosol)
   Genes: DESME_RS14290